A KEGG organism pathway
Organism: Borreliella burgdorferi B31 (Prokaryotes > Bacteria > Spirochaetota > Borreliella)
The steps and any description are KEGG's general ones. This genome's genes are matched to them by orthology.

## Reaction sequence 1 (genes listed for only part of it)
(1) L-Methionine => S-Adenosyl-L-methionine. Orthophosphate + Diphosphate + S-Adenosyl-L-methionine <=> ATP + L-Methionine + H2O (R00177, EC 2.5.1.6). Catalysed by S-adenosylmethionine synthetase: metK (BB_0376).
(2) S-Adenosyl-L-methionine => S-Adenosyl-L-homocysteine. Reaction R10404. No gene is listed for this step.
(3) S-Adenosyl-L-homocysteine => S-Ribosyl-L-homocysteine. S-Adenosyl-L-homocysteine + H2O <=> S-Ribosyl-L-homocysteine + Adenine (R00194, EC 3.2.2.9). Catalysed by adenosylhomocysteine nucleosidase: mtnN (BB_I06), pfs (BB_0375), bgp (BB_0588).
(4) S-Ribosyl-L-homocysteine => L-Homocysteine. S-Ribosyl-L-homocysteine <=> (S)-4,5-Dihydroxypentane-2,3-dione + L-Homocysteine (R01291, EC 4.4.1.21). Catalysed by S-ribosylhomocysteine lyase: luxS (BB_0377).
(5) L-Homocysteine => L-Cystathionine. Reaction R10305. No gene is listed for this step.
(6) L-Cystathionine <=> L-Cysteine. Reaction R01001. No gene is listed for this step.

## Further reactions
  5'-Methylthioadenosine => 5-Methylthio-D-ribose. 5'-Methylthioadenosine + H2O <=> Adenine + 5-Methylthio-D-ribose (R01401, EC 3.2.2.9). Catalysed by adenosylhomocysteine nucleosidase: mtnN, pfs, bgp.
  5'-Methylthioadenosine => S-Methyl-5-thio-D-ribose 1-phosphate. 5'-Methylthioadenosine + Orthophosphate <=> Adenine + S-Methyl-5-thio-D-ribose 1-phosphate (R01402, EC 2.4.2.28). Catalysed by purine-nucleoside/S-methyl-5'-thioadenosine phosphorylase / adenosine deaminase: BB_0467.
  Mercaptopyruvate => 3-Mercaptolactate. 3-Mercaptolactate + NAD+ <=> Mercaptopyruvate + NADH + H+ (R03104, EC 1.1.1.27). Catalysed by L-lactate dehydrogenase: BB_0087.

This pathway is Cysteine and methionine metabolism - Borreliella burgdorferi B31.
KEGG pathway bbu00270
Class: Metabolism > Amino acid metabolism
